# Fatty acid metabolism - Cohnella sp. LGH
KEGG pathway cohl01212
Organism: Cohnella sp. LGH (Prokaryotes > Bacteria > Bacilli > Cohnella)
Genes are placed on KEGG's reference pathway by orthology. The organism may not use every step.
Only part of this genome's gene assignments is listed here.
Class: Pathway map

Fatty acid biosynthesis, elongation (module M00083, complete in this genome):
1) Acetyl-[acyl-carrier protein] + Malonyl-[acyl-carrier protein] => Acetoacetyl-[acp]. Acetyl-[acyl-carrier protein] + Malonyl-[acyl-carrier protein] <=> Acetoacetyl-[acp] + CO2 + Acyl-carrier protein (R04355, EC 2.3.1.179). Catalysed by 3-oxoacyl-[acyl-carrier-protein] synthase II: fabF (J4772_13900), fabF (J4772_14845), fabF (J4772_16865).
2) Acetoacetyl-[acp] => (3R)-3-Hydroxybutanoyl-[acyl-carrier protein]. (3R)-3-Hydroxybutanoyl-[acyl-carrier protein] + NADP+ <=> Acetoacetyl-[acp] + NADPH + H+ (R04533, EC 1.1.1.100). Catalysed by 3-oxoacyl-[acyl-carrier protein] reductase: J4772_15870, J4772_30615.
3) (3R)-3-Hydroxybutanoyl-[acyl-carrier protein] => But-2-enoyl-[acyl-carrier protein]. (3R)-3-Hydroxybutanoyl-[acyl-carrier protein] <=> But-2-enoyl-[acyl-carrier protein] + H2O (R04428, EC 4.2.1.59). Catalysed by 3-hydroxyacyl-[acyl-carrier-protein] dehydratase: fabZ (J4772_33560).
4) But-2-enoyl-[acyl-carrier protein] => Butyryl-[acp]. Butyryl-[acp] + NAD+ <=> But-2-enoyl-[acyl-carrier protein] + NADH + H+ (R04429, EC 1.3.1.9). Catalysed by enoyl-[acyl-carrier protein] reductase I: fabI (J4772_27365). Alternatively: Butyryl-[acp] + NADP+ <=> But-2-enoyl-[acyl-carrier protein] + NADPH + H+ (R04430, EC 1.3.1.10). Catalysed by enoyl-[acyl-carrier protein] reductase I: fabI.
5) Butyryl-[acp] + Malonyl-[acyl-carrier protein] => 3-Oxohexanoyl-[acp]. Butyryl-[acp] + Malonyl-[acyl-carrier protein] <=> 3-Oxohexanoyl-[acp] + CO2 + Acyl-carrier protein (R04952, EC 2.3.1.179). Catalysed by 3-oxoacyl-[acyl-carrier-protein] synthase II: fabF.
6) 3-Oxohexanoyl-[acp] => (3R)-3-Hydroxyhexanoyl-[acyl-carrier protein]. (3R)-3-Hydroxyhexanoyl-[acyl-carrier protein] + NADP+ <=> 3-Oxohexanoyl-[acp] + NADPH + H+ (R04953, EC 1.1.1.100). Catalysed by 3-oxoacyl-[acyl-carrier protein] reductase: J4772_15870, J4772_30615.
7) (3R)-3-Hydroxyhexanoyl-[acyl-carrier protein] => trans-Hex-2-enoyl-[acp]. (3R)-3-Hydroxyhexanoyl-[acyl-carrier protein] <=> trans-Hex-2-enoyl-[acp] + H2O (R04954, EC 4.2.1.59). Catalysed by 3-hydroxyacyl-[acyl-carrier-protein] dehydratase: fabZ.
8) trans-Hex-2-enoyl-[acp] => Hexanoyl-[acp]. Hexanoyl-[acp] + NAD+ <=> trans-Hex-2-enoyl-[acp] + NADH + H+ (R04955, EC 1.3.1.9). Catalysed by enoyl-[acyl-carrier protein] reductase I: fabI. Alternatively: Hexanoyl-[acp] + NADP+ <=> trans-Hex-2-enoyl-[acp] + NADPH + H+ (R04956, EC 1.3.1.10). Catalysed by enoyl-[acyl-carrier protein] reductase I: fabI.
9) Hexanoyl-[acp] + Malonyl-[acyl-carrier protein] => 3-Oxooctanoyl-[acp]. Hexanoyl-[acp] + Malonyl-[acyl-carrier protein] <=> 3-Oxooctanoyl-[acp] + CO2 + Acyl-carrier protein (R04957, EC 2.3.1.179). Catalysed by 3-oxoacyl-[acyl-carrier-protein] synthase II: fabF.
10) 3-Oxooctanoyl-[acp] => (3R)-3-Hydroxyoctanoyl-[acyl-carrier protein]. (3R)-3-Hydroxyoctanoyl-[acyl-carrier protein] + NADP+ <=> 3-Oxooctanoyl-[acp] + NADPH + H+ (R04536, EC 1.1.1.100). Catalysed by 3-oxoacyl-[acyl-carrier protein] reductase: J4772_15870, J4772_30615.
11) (3R)-3-Hydroxyoctanoyl-[acyl-carrier protein] => trans-Oct-2-enoyl-[acp]. (3R)-3-Hydroxyoctanoyl-[acyl-carrier protein] <=> trans-Oct-2-enoyl-[acp] + H2O (R04537, EC 4.2.1.59). Catalysed by 3-hydroxyacyl-[acyl-carrier-protein] dehydratase: fabZ.
12) trans-Oct-2-enoyl-[acp] => Octanoyl-[acp]. Octanoyl-[acp] + NAD+ <=> trans-Oct-2-enoyl-[acp] + NADH + H+ (R04958, EC 1.3.1.9). Catalysed by enoyl-[acyl-carrier protein] reductase I: fabI. Alternatively: Octanoyl-[acp] + NADP+ <=> trans-Oct-2-enoyl-[acp] + NADPH + H+ (R04959, EC 1.3.1.10). Catalysed by enoyl-[acyl-carrier protein] reductase I: fabI.
13) Octanoyl-[acp] + Malonyl-[acyl-carrier protein] => 3-Oxodecanoyl-[acp]. Octanoyl-[acp] + Malonyl-[acyl-carrier protein] <=> 3-Oxodecanoyl-[acp] + CO2 + Acyl-carrier protein (R04960, EC 2.3.1.179). Catalysed by 3-oxoacyl-[acyl-carrier-protein] synthase II: fabF.
14) 3-Oxodecanoyl-[acp] => (3R)-3-Hydroxydecanoyl-[acyl-carrier protein]. (3R)-3-Hydroxydecanoyl-[acyl-carrier protein] + NADP+ <=> 3-Oxodecanoyl-[acp] + NADPH (R04534, EC 1.1.1.100). Catalysed by 3-oxoacyl-[acyl-carrier protein] reductase: J4772_15870, J4772_30615.
15) (3R)-3-Hydroxydecanoyl-[acyl-carrier protein] => trans-Dec-2-enoyl-[acp]. (3R)-3-Hydroxydecanoyl-[acyl-carrier protein] <=> trans-Dec-2-enoyl-[acp] + H2O (R04535, EC 4.2.1.59). Catalysed by 3-hydroxyacyl-[acyl-carrier-protein] dehydratase: fabZ.
16) trans-Dec-2-enoyl-[acp] => Decanoyl-[acp]. Decanoyl-[acp] + NAD+ <=> trans-Dec-2-enoyl-[acp] + NADH + H+ (R04961, EC 1.3.1.9). Catalysed by enoyl-[acyl-carrier protein] reductase I: fabI. Alternatively: Decanoyl-[acp] + NADP+ <=> trans-Dec-2-enoyl-[acp] + NADPH + H+ (R04962, EC 1.3.1.10). Catalysed by enoyl-[acyl-carrier protein] reductase I: fabI.
17) Decanoyl-[acp] + Malonyl-[acyl-carrier protein] => 3-Oxododecanoyl-[acp]. Decanoyl-[acp] + Malonyl-[acyl-carrier protein] <=> 3-Oxododecanoyl-[acp] + CO2 + Acyl-carrier protein (R04963, EC 2.3.1.179). Catalysed by 3-oxoacyl-[acyl-carrier-protein] synthase II: fabF.
18) 3-Oxododecanoyl-[acp] => (3R)-3-Hydroxydodecanoyl-[acyl-carrier protein]. (3R)-3-Hydroxydodecanoyl-[acyl-carrier protein] + NADP+ <=> 3-Oxododecanoyl-[acp] + NADPH + H+ (R04964, EC 1.1.1.100). Catalysed by 3-oxoacyl-[acyl-carrier protein] reductase: J4772_15870, J4772_30615.
19) (3R)-3-Hydroxydodecanoyl-[acyl-carrier protein] => trans-Dodec-2-enoyl-[acp]. (3R)-3-Hydroxydodecanoyl-[acyl-carrier protein] <=> trans-Dodec-2-enoyl-[acp] + H2O (R04965, EC 4.2.1.59). Catalysed by 3-hydroxyacyl-[acyl-carrier-protein] dehydratase: fabZ.
20) trans-Dodec-2-enoyl-[acp] => Dodecanoyl-[acyl-carrier protein]. Dodecanoyl-[acyl-carrier protein] + NAD+ <=> trans-Dodec-2-enoyl-[acp] + NADH + H+ (R04724, EC 1.3.1.9). Catalysed by enoyl-[acyl-carrier protein] reductase I: fabI. Alternatively: Dodecanoyl-[acyl-carrier protein] + NADP+ <=> trans-Dodec-2-enoyl-[acp] + NADPH + H+ (R04725, EC 1.3.1.10). Catalysed by enoyl-[acyl-carrier protein] reductase I: fabI.
21) Dodecanoyl-[acyl-carrier protein] + Malonyl-[acyl-carrier protein] => 3-Oxotetradecanoyl-[acp]. Dodecanoyl-[acyl-carrier protein] + Malonyl-[acyl-carrier protein] <=> 3-Oxotetradecanoyl-[acp] + CO2 + Acyl-carrier protein (R04726, EC 2.3.1.179). Catalysed by 3-oxoacyl-[acyl-carrier-protein] synthase II: fabF.
22) 3-Oxotetradecanoyl-[acp] => (3R)-3-Hydroxytetradecanoyl-[acyl-carrier protein]. (3R)-3-Hydroxytetradecanoyl-[acyl-carrier protein] + NADP+ <=> 3-Oxotetradecanoyl-[acp] + NADPH + H+ (R04566, EC 1.1.1.100). Catalysed by 3-oxoacyl-[acyl-carrier protein] reductase: J4772_15870, J4772_30615.
23) (3R)-3-Hydroxytetradecanoyl-[acyl-carrier protein] => trans-Tetradec-2-enoyl-[acp]. (3R)-3-Hydroxytetradecanoyl-[acyl-carrier protein] <=> trans-Tetradec-2-enoyl-[acp] + H2O (R04568, EC 4.2.1.59). Catalysed by 3-hydroxyacyl-[acyl-carrier-protein] dehydratase: fabZ.
24) trans-Tetradec-2-enoyl-[acp] => Tetradecanoyl-[acp]. Tetradecanoyl-[acp] + NAD+ <=> trans-Tetradec-2-enoyl-[acp] + NADH + H+ (R04966, EC 1.3.1.9). Catalysed by enoyl-[acyl-carrier protein] reductase I: fabI. Alternatively: Tetradecanoyl-[acp] + NADP+ <=> trans-Tetradec-2-enoyl-[acp] + NADPH + H+ (R04967, EC 1.3.1.10). Catalysed by enoyl-[acyl-carrier protein] reductase I: fabI.
25) Tetradecanoyl-[acp] + Malonyl-[acyl-carrier protein] => 3-Oxohexadecanoyl-[acp]. Tetradecanoyl-[acp] + Malonyl-[acyl-carrier protein] <=> 3-Oxohexadecanoyl-[acp] + CO2 + Acyl-carrier protein (R04968, EC 2.3.1.179). Catalysed by 3-oxoacyl-[acyl-carrier-protein] synthase II: fabF.
26) 3-Oxohexadecanoyl-[acp] => (3R)-3-Hydroxypalmitoyl-[acyl-carrier protein]. (3R)-3-Hydroxypalmitoyl-[acyl-carrier protein] + NADP+ <=> 3-Oxohexadecanoyl-[acp] + NADPH + H+ (R04543, EC 1.1.1.100). Catalysed by 3-oxoacyl-[acyl-carrier protein] reductase: J4772_15870, J4772_30615.
27) (3R)-3-Hydroxypalmitoyl-[acyl-carrier protein] => trans-Hexadec-2-enoyl-[acp]. (3R)-3-Hydroxypalmitoyl-[acyl-carrier protein] <=> trans-Hexadec-2-enoyl-[acp] + H2O (R04544, EC 4.2.1.59). Catalysed by 3-hydroxyacyl-[acyl-carrier-protein] dehydratase: fabZ.
28) trans-Hexadec-2-enoyl-[acp] => Hexadecanoyl-[acp]. Hexadecanoyl-[acp] + NAD+ <=> trans-Hexadec-2-enoyl-[acp] + NADH + H+ (R04969, EC 1.3.1.9). Catalysed by enoyl-[acyl-carrier protein] reductase I: fabI. Alternatively: Hexadecanoyl-[acp] + NADP+ <=> trans-Hexadec-2-enoyl-[acp] + NADPH + H+ (R04970, EC 1.3.1.10). Catalysed by enoyl-[acyl-carrier protein] reductase I: fabI.

Further reactions:
  Acetyl-CoA => Malonyl-CoA. ATP + Acetyl-CoA + HCO3- <=> ADP + Orthophosphate + Malonyl-CoA (R00742, EC 6.4.1.2). Catalysed by acetyl-CoA carboxylase, biotin carboxylase subunit: accC (J4772_10245); acetyl-CoA carboxylase biotin carboxyl carrier protein: accB (J4772_10240).
  Malonyl-CoA => Malonyl-[acyl-carrier protein]. Malonyl-CoA + Acyl-carrier protein <=> CoA + Malonyl-[acyl-carrier protein] (R01626, EC 2.3.1.39). Catalysed by [acyl-carrier-protein] S-malonyltransferase: fabD (J4772_15850), fabD (J4772_16880), fabD (J4772_19560).
  Hexadecanoyl-[acp] => 3-Oxostearoyl-[acp]. Hexadecanoyl-[acp] + Malonyl-[acyl-carrier protein] <=> 3-Oxostearoyl-[acp] + Acyl-carrier protein + CO2 (R07762, EC 2.3.1.179). Catalysed by 3-oxoacyl-[acyl-carrier-protein] synthase II: fabF.
  3-Oxostearoyl-[acp] => (3R)-3-Hydroxyoctadecanoyl-[acyl-carrier protein]. 3-Oxostearoyl-[acp] + NADPH + H+ <=> (3R)-3-Hydroxyoctadecanoyl-[acyl-carrier protein] + NADP+ (R07763, EC 1.1.1.100). Catalysed by 3-oxoacyl-[acyl-carrier protein] reductase: J4772_15870, J4772_30615.
  (3R)-3-Hydroxyoctadecanoyl-[acyl-carrier protein] => (2E)-Octadecenoyl-[acp]. (3R)-3-Hydroxyoctadecanoyl-[acyl-carrier protein] <=> (2E)-Octadecenoyl-[acp] + H2O (R07764, EC 2.3.1.-, 4.2.1.-). Catalysed by 3-hydroxyacyl-[acyl-carrier-protein] dehydratase: fabZ.
  (2E)-Octadecenoyl-[acp] => Octadecanoyl-[acyl-carrier protein]. (2E)-Octadecenoyl-[acp] + NADH + H+ <=> Octadecanoyl-[acyl-carrier protein] + NAD+ (R07765, EC 1.3.1.9). Catalysed by enoyl-[acyl-carrier protein] reductase I: fabI.

Modules complete in this genome:
  Fatty acid biosynthesis, elongation (M00083)
